One subsystem of KBase model GCF_000196115.1, a genome-scale metabolic model of Rhodopirellula baltica SH 1: 8 reactions and 8 genes.
The model file names no subsystems; reactions are grouped by the subsystem or pathway that their identifiers have in BiGG, VMH, KEGG or MetaCyc, so a group may be only a fragment of its pathway.

1. ATP:D-ribulose 5-phosphotransferase, EC 2.7.1.16, 2.7.1.47
   ATP + D-Ribulose <-> ADP + H+ + D-Ribulose5-phosphate  (cytosol)
   Genes: RB8788

2. D-xylose aldose-ketose-isomerase, EC 5.3.1.5
   Xylose <-> D-Lyxulose  (cytosol)
   Genes: RB2658

3. ATP:D-xylulose 5-phosphotransferase, EC 2.7.1.17
   ATP + D-Lyxulose <-> ADP + H+ + D-Xylulose5-phosphate  (cytosol)
   Genes: RB12012

4. UTP:alpha-D-glucose-1-phosphate uridylyltransferase, EC 2.7.7.9
   UTP + Glucose-1-phosphate <-> PPi + UDP-glucose  (cytosol)
   Genes: RB9094

5. ATP:L-ribulose 5-phosphotransferase, EC 2.7.1.16
   ATP + L-Ribulose <-> ADP + H+ + L-ribulose-5-phosphate  (cytosol)
   Genes: RB8788

6. 2,5-dioxopentanoate:NADP+ 5-oxidoreductase, EC 1.2.1.26, 1.2.1.3
   H2O + NADP + 2,5-Dioxopentanoate -> NADPH + 2-Oxoglutarate + 2 H+  (cytosol)
   Genes: RB1887 and RB8941

7. ATP:L-xylulose 1-phosphotransferase, EC 2.7.1.5
   ATP + L-Lyxulose <-> ADP + H+ + L-Xylulose 1-phosphate  (cytosol)
   Genes: RB5406

8. D-altronate hydro-lyase (2-dehydro-3-deoxy-D-gluconate-forming), EC 4.2.1.7
   D-Altronate -> H2O + 2-keto-3-deoxygluconate  (cytosol)
   Genes: RB10616

Subsystem: Pentose and glucuronate interconversions